A KEGG organism pathway
Organism: Gilliamella apis (Prokaryotes > Bacteria > other Gammaproteobacteria > Gilliamella)
Projected from a reference pathway through KEGG orthologs, so not all of it need apply to this organism.

Reactions
  Nitrite => Ammonia. Ammonia + 3 NAD+ + 2 H2O <=> Nitrite + 3 NADH + 3 H+ (R00787, EC 1.7.1.15). Catalysed by nitrite reductase (NADH) large subunit: nirB (RAM11_00215); nitrite reductase (NADH) small subunit: nirD (RAM11_00210).

Name of this pathway: Nitrogen cycle - Gilliamella apis
KEGG pathway gaq01310
Class: Pathway map
